De Novo Triacylglycerol Biosynthesis TG(24:0/22:5(4Z,7Z,10Z,13Z,16Z)/24:0) (SMP0134847)

Organism: Mus musculus
Category: Metabolite Pathway / Metabolic

Summary
A triglyceride (TG, triacylglycerol, TAG, or triacylglyceride) is an ester derived from glycerol and three fatty acids. Triglycerides are the main constituents of body fat in humans and other animals, as well as vegetable fat. They are also present in the blood to enable the bidirectional transference of adipose fat and blood glucose from the liver, and are a major component of human skin oils. (Wikipedia) De novo biosynthesis of triglycerides is also known as the phosphatidic acid pathway, and it is mainly associated with the liver and adipose tissue. All membrane-localized enzymes are coloured dark green in the image. First, dihydroxyacetone phosphate (or glycerone phosphate) from glycolysis is used by the cytosolic enzyme glycerol-3-phosphate dehydrogenase [NAD(+)] to synthesize sn-glycerol 3-phosphate. Second, the mitochondrial outer membrane enzyme glycerol-3-phosphate acyltransferase esterifies an acyl-group to the sn-1 position of sn-glycerol 3-phosphate to form 1-acyl-sn-glycerol 3-phosphate (lysophosphatidic acid or LPA). The next three steps are localized to the endoplasmic reticulum membrane. The enzyme 1-acyl-sn-glycerol-3-phosphate acyltransferase converts LPA into phosphatidic acid (1,2-diacyl-sn-glycerol 3-phosphate) by esterifying an acyl-group to the sn-2 position of the glycerol backbone. Next, magnesium-dependent phosphatidate phosphatase catalyzes the conversion of phosphatidic acid into diacylglycerol. Last, the enzyme diacylglycerol O-acyltransferase synthesizes triacylglycerol from diacylglycerol and a fatty acyl-CoA.

Reactions among these elements
1. Dihydroxyacetone phosphate + NADH => Glycerol 3-phosphate + NAD; catalysed by Glycerol-3-phosphate dehydrogenase [NAD(+)], cytoplasmic (Gpd1)
2. Tetracosanoyl-CoA   + Glycerol 3-phosphate => Coenzyme A + LysoPA(24:0/0:0); catalysed by Glycerol-3-phosphate acyltransferase (Gpam)
3. LysoPA(24:0/0:0) + Osbondoyl-CoA => Coenzyme A + PA(24:0/22:5(4Z,7Z,10Z,13Z,16Z)); catalysed by 1-Acyl-sn-glycerol-3-phosphate acyltransferase
4. PA(24:0/22:5(4Z,7Z,10Z,13Z,16Z)) + Water => DG(24:0/22:5(4Z,7Z,10Z,13Z,16Z)/0:0) + Phosphate; catalysed by Phosphatidate phosphatase
5. DG(24:0/22:5(4Z,7Z,10Z,13Z,16Z)/0:0) + Tetracosanoyl-CoA   => TG(24:0/22:5(4Z,7Z,10Z,13Z,16Z)/24:0) + Coenzyme A; catalysed by Diacylglycerol O-acyltransferase

Proteins
Glycerol-3-phosphate dehydrogenase [NAD(+)], cytoplasmic (Gpd1, P13707)

Metabolites
Coenzyme A; DG(24:0/22:5(4Z,7Z,10Z,13Z,16Z)/0:0); Dihydroxyacetone phosphate; Glycerol 3-phosphate; Hydrogen Ion; LysoPA(24:0/0:0); NAD; NADH; Osbondoyl-CoA; PA(24:0/22:5(4Z,7Z,10Z,13Z,16Z)); Phosphate; Tetracosanoyl-CoA  ; TG(24:0/22:5(4Z,7Z,10Z,13Z,16Z)/24:0); Water

References
PMID 3027100, PMID 3755721, PMID 3015943, PMID 1721057, PMID 16682971, PMID 16141072, PMID 9299423, PMID 14656967, PMID 15367102, PMID 11792863, PMID 11138012, PMID 9789033